Lactobacillus kunkeei strain LAce (Tjmoutinho/Lactobacillus): Amino sugar and nucleotide sugar metabolism
Organism: Apilactobacillus kunkeei
11 reactions and 9 genes.
The model file names no subsystems; reactions are grouped by the subsystem or pathway that their identifiers have in BiGG, VMH, KEGG or MetaCyc, so a group may be only a fragment of its pathway.

1. CDP-3,6-dideoxy-D-glucose 2-epimerase (rxn02975_c), EC 5.1.3.10
   CDPparatose ⇌ CDPtyvelose  (cytosol)
   Genes: 148814_._20_._peg_._931

2. N-Acetyl-D-glucosamine 1-phosphate 1,6-phosphomutase (rxn01505_c), EC 5.4.2.3
   N-Acetyl-D-glucosamine 6-phosphate ⇌ N-Acetyl-D-glucosamine1-phosphate  (cytosol)
   Genes: 148814_._20_._peg_._271

3. UTP:N-acetyl-alpha-D-glucosamine-1-phosphate uridylyltransferase (rxn00293_c), EC 2.7.7.23
   UTP + N-Acetyl-D-glucosamine1-phosphate ⇌ PPi + UDP-N-acetylglucosamine  (cytosol)
   Genes: 148814_._20_._peg_._314 and 148814_._20_._peg_._314

4. UDP-N-acetyl-D-glucosamine 2-epimerase (rxn00292_c), EC 3.2.1.183, 5.1.3.14
   H2O + UDP-N-acetylglucosamine → UDP + N-Acetyl-D-mannosamine  (cytosol)
   Genes: 148814_._20_._peg_._931

5. UDP-N-acetyl-D-glucosamine 4-epimerase (rxn00295_c), EC 5.1.3.2, 5.1.3.7
   UDP-N-acetylglucosamine ⇌ UDP-N-acetyl-D-galactosamine  (cytosol)
   Genes: 148814_._20_._peg_._1139

6. UDP-N-acetyl-D-glucosamine 2-epimerase (rxn00297_c), EC 5.1.3.14
   UDP-N-acetylglucosamine ⇌ UDP-N-acetyl-D-mannosamine  (cytosol)
   Genes: 148814_._20_._peg_._931

7. Phosphoenolpyruvate:UDP-N-acetyl-D-glucosamine 1-carboxyvinyl-transferase (rxn00461_c), EC 2.5.1.7
   UDP-N-acetylglucosamine + Phosphoenolpyruvate ⇌ Phosphate + UDP-N-acetylglucosamine enolpyruvate  (cytosol)
   Genes: 148814_._20_._peg_._322 or 148814_._20_._peg_._495

8. UDP-N-acetylmuramate:NADP+ oxidoreductase (rxn02285_c), EC 1.1.1.158, 1.3.1.98
   NADP + UDP-MurNAc ⇌ NADPH + H+ + UDP-N-acetylglucosamine enolpyruvate  (cytosol)
   Genes: 148814_._20_._peg_._429

9. Acetyl-CoA:D-glucosamine-1-phosphate N-acetyltransferase (rxn03638_c), EC 2.3.1.157
   Acetyl-CoA + D-Glucosamine1-phosphate → CoA + H+ + N-Acetyl-D-glucosamine1-phosphate  (cytosol)
   Genes: 148814_._20_._peg_._314 and 148814_._20_._peg_._314

10. ATP:D-galacturonate 1-phosphotransferase (rxn01455_c), EC 2.7.1.44
   ATP + D-Galacturonate ⇌ ADP + H+ + D-Galacturonate 1-phosphate  (cytosol)
   Genes: 148814_._20_._peg_._733

11. D-Glucosamine 1-phosphate 1,6-phosphomutase (rxn01485_c), EC 5.4.2.10
   D-Glucosamine1-phosphate ⇌ D-Glucosamine phosphate  (cytosol)
   Genes: 148814_._20_._peg_._434

Genes: 148814_._20_._peg_._931, 148814_._20_._peg_._1139, 148814_._20_._peg_._271, 148814_._20_._peg_._429, 148814_._20_._peg_._322, 148814_._20_._peg_._495, 148814_._20_._peg_._314, 148814_._20_._peg_._733, 148814_._20_._peg_._434